1549858.0 (lanl/friendlyNets): Exchange and demand reactions
Organism: Sphingomonas taxi
92 reactions.

Boundary reactions, extracellular space, both ways: H+; Adenosine; Fumarate; Succinate; L-methionine R-oxide; L-alanylglycine; Deoxyuridine; ala-L-Thr-L; PPi; ala-L-glu-L; Salicin; Cbl; Inosine; GLUM; D-Fructose; L-Glutamate; Na+; Ubiquinone-8; Ubiquinol-8; Cytidine; Ca2+; Thymidine; D-Mannitol; Cys-Gly; NH3; Malonate; Maltose; K+; Nicotinamide ribonucleotide; Gly-Met; Phosphate; L-Methionine; Citrate; Deoxyadenosine; Uridine; ala-L-asp-L; D-Glucose; Deoxycytidine; Sucrose; Dulcose; Gly-Phe; Xylose; D-Methionine; L-Aspartate; N-Acetyl-D-glucosamine; Gly-Cys; Ursin; Deoxyguanosine; Glucuronate; Gly-Gln; Deoxyinosine; Sorbitol; D-Galacturonate; Heme; Galactose; D-Mannose; Fe2+; Zn2+; Gly-Tyr; Mn2+; Co2+; L-Methionine S-oxide; Cl-; Ala-Leu; Cd2+; D-Malate; gly-asp-L; TRHL; gly-pro-L; Mg; L-Fucose; Sulfate; Gly-Leu; Vitamin B12; gly-glu-L; Ala-Gln; met-L-ala-L; gly-asn-L; Ala-His; Calomide; H2O; fe3; O2; CO2.
Boundary reactions, cytosol, leaves the system: S-Adenosyl-4-methylthio-2-oxobutanoate; Biomass; glycogen(n-1).
Boundary reactions, extracellular space, enters the system: Thiamin; Cu2+; BIOT; 1,2-Diacyl-sn-glycerol dioctadecanoyl; Ala-Ala.